Lactobacillus capillatus DSM 19910 (Tjmoutinho/Lactobacillus): Folate biosynthesis
Organism: Liquorilactobacillus capillatus DSM 19910
9 reactions and 7 genes.
The model file names no subsystems; reactions are grouped by the subsystem or pathway that their identifiers have in BiGG, VMH, KEGG or MetaCyc, so a group may be only a fragment of its pathway.

1. 2-amino-4-hydroxy-6-hydroxymethyl-7,8-dihydropteridine-diphosphate:4-aminobenzoate 2-amino-4-hydroxydihydropteridine-6-methenyltransferase, EC 2.5.1.15
   ABEE + 2-Amino-4-hydroxy-6-hydroxymethyl-7-8-dihydropteridinediphosphate => PPi + H+ + Dihydropteroate  (cytosol)
   Genes: 1423731_._3_._peg_._1382 or 1423731_._3_._peg_._1737

2. 2-amino-4-hydroxy-6-hydroxymethyl-7,8-dihydropteridine:4-aminobenzoate 2-amino-4-hydroxydihydropteridine-6-methenyltransferase, EC 2.5.1.15
   ABEE + 6-hydroxymethyl dihydropterin <=> H2O + Dihydropteroate  (cytosol)
   Genes: 1423731_._3_._peg_._1382 or 1423731_._3_._peg_._1737

3. 7,8-dihydropteroate:L-glutamate ligase (ADP-forming), EC 6.3.2.12, 6.3.2.17
   ATP + L-Glutamate + Dihydropteroate => ADP + Phosphate + H+ + Dihydrofolate  (cytosol)
   Genes: (1423731_._3_._peg_._1383 or 1423731_._3_._peg_._484) and (1423731_._3_._peg_._1383 or 1423731_._3_._peg_._484)

4. chorismate:L-glutamine aminotransferase, EC 2.6.1.85
   L-Glutamine + Chorismate <=> L-Glutamate + ADC  (cytosol)
   Genes: 1423731_._3_._peg_._1070

5. Tetrahydrofolate:L-glutamate gamma-ligase (ADP-forming), EC 6.3.2.17
   ATP + L-Glutamate + Tetrahydrofolate => ADP + Phosphate + H+ + THF-L-glutamate  (cytosol)
   Genes: (1423731_._3_._peg_._1383 or 1423731_._3_._peg_._484) and (1423731_._3_._peg_._1383 or 1423731_._3_._peg_._484)

6. GTP 8,9-hydrolase, EC 3.5.4.16
   H2O + GTP => Formamidopyrimidine nucleoside triphosphate  (cytosol)
   Genes: 1423731_._3_._peg_._1384 or 1423731_._3_._peg_._803

7. formamidopyrimidine nucleoside triphosphate amidohydrolase, EC 3.5.4.16
   H2O + Formamidopyrimidine nucleoside triphosphate <=> Formate + H+ + 2,5-Diaminopyrimidine nucleoside triphosphate  (cytosol)
   Genes: 1423731_._3_._peg_._1384 or 1423731_._3_._peg_._803

8. 2,5-Diaminopyrimidine nucleoside triphosphate mutase, EC 3.5.4.16
   2,5-Diaminopyrimidine nucleoside triphosphate <=> 2,5-Diamino-6-(5'-triphosphoryl-3',4'-trihydroxy-2'-oxopentyl)- amino-4-oxopyrimidine  (cytosol)
   Genes: 1423731_._3_._peg_._1384 or 1423731_._3_._peg_._803

9. 2-Amino-4-hydroxy-6-(erythro-1,2,3-trihydroxypropyl) dihydropteridine triphosphate hydrolase, EC 3.5.4.16
   2,5-Diamino-6-(5'-triphosphoryl-3',4'-trihydroxy-2'-oxopentyl)- amino-4-oxopyrimidine => H2O + 7,8-Dihydroneopterin 3'-triphosphate  (cytosol)
   Genes: 1423731_._3_._peg_._1384 or 1423731_._3_._peg_._803